One subsystem of 682148.3 (emmamglass/Gardnerella_Pangenome), a genome-scale metabolic model of Gardnerella vaginalis 5-1: 13 reactions and 13 genes.
The model file names no subsystems; reactions are grouped by the subsystem or pathway that their identifiers have in BiGG, VMH, KEGG or MetaCyc, so a group may be only a fragment of its pathway.
Gene identifiers with a prefix, such as blo:BL0493, appear to be sequence matches in KEGG and can belong to other species.

reaction | equation | compartment | EC | gene rule | PMID
Aspartate Kinase | ATP + L-Aspartate ⇌ 4-Phospho-L-aspartate + ADP | cytosol | 2.7.2.4 | blo:BL0493 or gvg:HMPREF0421_20042 | -
Aspartate-Semialdehyde Dehydrogenase | NADPH + H+ + 4-Phospho-L-aspartate ⇌ L-Aspartate4-semialdehyde + NADP + Phosphate | cytosol | 1.2.1.11 | kci:CKCE_0405 or gva:HMPREF0424_0130 | -
Homoserine Dehydrogenase | NAD + L-Homoserine ⇌ NADH + H+ + L-Aspartate4-semialdehyde | cytosol | 1.1.1.3 | gva:HMPREF0424_1231 | -
Homoserine Dehydrogenase | NADP + L-Homoserine ⇌ NADPH + H+ + L-Aspartate4-semialdehyde | cytosol | 1.1.1.3 | gva:HMPREF0424_1231 | -
L-O-Phosphoserine phosphohydrolase | phosphoserine + H2O → Phosphate + L-Serine | cytosol | 3.1.3.3 | gva:HMPREF0424_0898 | -
5,10-Methylenetetrahydrofolate:glycine hydroxymethyltransferase | L-Serine + Tetrahydrofolate ⇌ Glycine + 5-10-Methylenetetrahydrofolate + H2O | cytosol | 2.1.2.1 | emt:CPZ25_004365 | -
L-Serine Ammonia-Lyase | L-Serine → NH3 + Pyruvate | cytosol | 4.2.1.13, 4.3.1.17, 4.3.1.19 | gva:HMPREF0424_0569 | -
Tryptophan Synthase | L-Serine + Indoleglycerol phosphate ⇌ H2O + L-Tryptophan + Glyceraldehyde3-phosphate | cytosol | 4.2.1.20 | gva:HMPREF0424_1349 | -
L-Serine Hydro-Lyase (Adding Homocysteine; L-Cystathionine-Forming) | L-Serine + Homocysteine ⇌ H2O + (2R)-2-azaniumyl-4-{[(2R)-2-azaniumyl-2-carboxylatoethyl]sulfanyl}butanoate | cytosol | 4.2.1.22 | - | -
Creatine amidinohydrolase | Creatine + H2O → Urea + Sarcosine | cytosol | 3.5.3.3 | bph:Bphy_6284 | -
ATP:L-homoserine O-phosphotransferase | ATP + L-Homoserine → ADP + H+ + O-Phospho-L-homoserine | cytosol | 2.7.1.39 | gva:HMPREF0424_1230 | -
O-Phospho-L-homoserine phospho-lyase (adding water) | O-Phospho-L-homoserine + H2O → Phosphate + L-Threonine | cytosol | 4.2.3.1, 4.2.99.2 | gva:HMPREF0424_1019 | -
R09800 | Ectoine + H2O ⇌ (2S)-2-acetamido-4-aminobutanoate | cytosol | 3.5.4.44 | rsq:Rsph17025_3177 | -

Subsystem: Glycine, serine and threonine metabolism